One subsystem of EMBL GEMs Bdellovibrio bacteriovorus W, a genome-scale metabolic model of Bdellovibrio bacteriovorus W: 4 reactions and 2 genes.
The model file names no subsystems; reactions are grouped by the subsystem or pathway that their identifiers have in BiGG, VMH, KEGG or MetaCyc, so a group may be only a fragment of its pathway.

reaction | equation | compartment | EC | gene rule | PMID
Isoleucine transaminase | 2-Oxoglutarate + L-Isoleucine <=> (S)-3-Methyl-2-oxopentanoate + L-Glutamate | cytosol | 2.6.1.42 | WP_025309056.1 | -
Leucine transaminase | 2-Oxoglutarate + L-Leucine <=> 4-Methyl-2-oxopentanoate + L-Glutamate | cytosol | 2.6.1.67 | WP_025309056.1 | -
Valine transaminase | 2-Oxoglutarate + L-Valine <=> 3-Methyl-2-oxobutanoate + L-Glutamate | cytosol | 2.6.1.6 | WP_025309056.1 | -
L-threonine deaminase | L-Threonine => 2-Oxobutanoate + Ammonium | cytosol | 4.3.1.19 | WP_025307509.1 | -

Subsystem: Valine, leucine, and isoleucine metabolism